Arginine biosynthesis - Helicobacter pylori UM032
KEGG pathway hpyr00220
Organism: Helicobacter pylori UM032 (Prokaryotes > Bacteria > Campylobacterota > Helicobacter)
Projected from a reference pathway through KEGG orthologs, so not all of it need apply to this organism.
Class: Metabolism > Amino acid metabolism

Reactions:
* Ammonia => L-Glutamine. ATP + L-Glutamate + Ammonia <=> ADP + Orthophosphate + L-Glutamine (R00253, EC 6.3.1.2). Catalysed by glutamine synthetase: K747_06620.
* L-Glutamine => Carbamoyl phosphate. 2 ATP + L-Glutamine + HCO3- + H2O <=> 2 ADP + Orthophosphate + L-Glutamate + Carbamoyl phosphate (R00575, EC 6.3.5.5). Catalysed by carbamoyl-phosphate synthase large subunit: K747_06330; carbamoyl-phosphate synthase small subunit: K747_04835.
* L-Arginine => L-Ornithine + Urea. L-Arginine + H2O <=> L-Ornithine + Urea (R00551, EC 3.5.3.1). Catalysed by arginase: K747_03475.
* L-Glutamate <=> Ammonia. L-Glutamate + NADP+ + H2O <=> 2-Oxoglutarate + Ammonia + NADPH + H+ (R00248, EC 1.4.1.4). Catalysed by glutamate dehydrogenase (NADP+): K747_12910.
* L-Glutamine => Ammonia. L-Glutamine + H2O <=> L-Glutamate + Ammonia (R00256, EC 6.3.5.5). Catalysed by carbamoyl-phosphate synthase large subunit: K747_06330; carbamoyl-phosphate synthase small subunit: K747_04835.
* Urea => Ammonia + HCO3-. Urea + 2 H2O <=> HCO3- + 2 Ammonia (R13420, EC 3.5.1.5). Catalysed by urease subunit alpha: ureC (K747_08965); urease subunit gamma/beta: K747_08970.
* 2-Oxoglutarate => L-Glutamate. L-Aspartate + 2-Oxoglutarate <=> Oxaloacetate + L-Glutamate (R00355, EC 2.6.1.1). Catalysed by aspartate aminotransferase: K747_07460.
